One subsystem of 1496.2547.PATRIC.KEGGprot.bhi (csbl/cdifficile_diet_interactions), a genome-scale metabolic model of an organism or community that the file does not name: 4 reactions and 5 genes.
The model file names no subsystems; reactions are grouped by the subsystem or pathway that their identifiers have in BiGG, VMH, KEGG or MetaCyc, so a group may be only a fragment of its pathway.
Identifiers like vfi:VF_A0081 are KEGG genes, often of other species, which seem to stand in for this genome's matching genes.

1. dimethyl sulfide:menaquinone oxidoreductase, EC 1.8.5.3
   Methyl sulfide + H2O + mql7 <-> DMSO + Menaquinol  (cytosol)
   Genes: vfi:VF_A0081

2. alkanesulfonate, reduced-FMN:oxygen oxidoreductase, EC 1.14.14.5
   Alkanesulfonate + O2 + FMNH2 <-> H2O + FMN + Sulfite + RCHO  (cytosol)
   Genes: pam:PANA_1376

3. thiosulfate:cyanide sulfurtranserase, EC 2.8.1.1
   HCN + H2S2O3 <-> Thiocyanate + H+ + Sulfite  (cytosol)
   Genes: cdf:CD630_15350

4. 3'-Phospho-5'-Adenylyl Sulfate 3'-Phosphohydrolase, EC 3.1.3.7
   H2O + 3-phosphoadenylylsulfate -> Phosphate + APS  (cytosol)
   Genes: cdc:CD196_1175 or oho:Oweho_1258

Genes: vfi:VF_A0081, pam:PANA_1376, cdf:CD630_15350, cdc:CD196_1175, oho:Oweho_1258

Subsystem: Sulfur metabolism